De Novo Triacylglycerol Biosynthesis TG(18:1(11Z)/24:1(15Z)/18:2(9Z,12Z)) (SMP0154855)

Organism: Bos taurus
Category: Metabolite Pathway / Metabolic
Propagated by homology from SMP0021909

Summary:
A triglyceride (TG, triacylglycerol, TAG, or triacylglyceride) is an ester derived from glycerol and three fatty acids. Triglycerides are the main constituents of body fat in humans and other animals, as well as vegetable fat. They are also present in the blood to enable the bidirectional transference of adipose fat and blood glucose from the liver, and are a major component of human skin oils. (Wikipedia) De novo biosynthesis of triglycerides is also known as the phosphatidic acid pathway, and it is mainly associated with the liver and adipose tissue. All membrane-localized enzymes are coloured dark green in the image. First, dihydroxyacetone phosphate (or glycerone phosphate) from glycolysis is used by the cytosolic enzyme glycerol-3-phosphate dehydrogenase [NAD(+)] to synthesize sn-glycerol 3-phosphate. Second, the mitochondrial outer membrane enzyme glycerol-3-phosphate acyltransferase esterifies an acyl-group to the sn-1 position of sn-glycerol 3-phosphate to form 1-acyl-sn-glycerol 3-phosphate (lysophosphatidic acid or LPA). The next three steps are localized to the endoplasmic reticulum membrane. The enzyme 1-acyl-sn-glycerol-3-phosphate acyltransferase converts LPA into phosphatidic acid (1,2-diacyl-sn-glycerol 3-phosphate) by esterifying an acyl-group to the sn-2 position of the glycerol backbone. Next, magnesium-dependent phosphatidate phosphatase catalyzes the conversion of phosphatidic acid into diacylglycerol. Last, the enzyme diacylglycerol O-acyltransferase synthesizes triacylglycerol from diacylglycerol and a fatty acyl-CoA.

Reactions among these elements:
1. Dihydroxyacetone phosphate + NADH => Glycerol 3-phosphate + NAD; enzyme: Glycerol-3-phosphate dehydrogenase [NAD(+)], cytoplasmic (GPD1)
2. cis-Vaccenoyl-CoA + Glycerol 3-phosphate => Coenzyme A + LysoPA(18:1(11Z)/0:0); enzyme: Glycerol-3-phosphate acyltransferase (GNPAT), glycerol-3-phosphate acyltransferase
3. LysoPA(18:1(11Z)/0:0) + Nervonoyl-CoA => Coenzyme A + PA(18:1(11Z)/24:1(15Z)); enzyme: 1-Acyl-sn-glycerol-3-phosphate acyltransferase (AGPAT1)
4. PA(18:1(11Z)/24:1(15Z)) + Water => DG(18:1(11Z)/24:1(15Z)/0:0) + Phosphate; enzyme: Phosphatidate phosphatase
5. DG(18:1(11Z)/24:1(15Z)/0:0) + Linoleoyl-CoA => TG(18:1(11Z)/24:1(15Z)/18:2(9Z,12Z)) + Coenzyme A; enzyme: Diacylglycerol O-acyltransferase

Proteins:
Glycerol-3-phosphate dehydrogenase [NAD(+)], cytoplasmic (GPD1, Q5EA88)

Metabolites:
cis-Vaccenoyl-CoA; Coenzyme A; DG(18:1(11Z)/24:1(15Z)/0:0); Dihydroxyacetone phosphate; Glycerol 3-phosphate; Hydrogen Ion; Linoleoyl-CoA; LysoPA(18:1(11Z)/0:0); NAD; NADH; Nervonoyl-CoA; PA(18:1(11Z)/24:1(15Z)); Phosphate; TG(18:1(11Z)/24:1(15Z)/18:2(9Z,12Z)); Water

References:
PMID 16305752, PMID 16276094, PMID 11860120, PMID 19393038, PMID 11827942, PMID 12077321